# Arginine and proline metabolism - Flavobacteriaceae bacterium UJ101
KEGG pathway fbu00330
Organism: Flavobacteriaceae bacterium UJ101 (Prokaryotes > Bacteria > Bacteroidota > unclassified Flavobacteriaceae)
Derived from the reference map by orthology, which does not show that the pathway is active here.
Class: Metabolism > Amino acid metabolism

Proline metabolism (module M00972, complete in this genome)
1) L-Ornithine <=> L-Glutamate 5-semialdehyde. L-Ornithine + 2-Oxoglutarate <=> L-Glutamate 5-semialdehyde + L-Glutamate (R00667, EC 2.6.1.13). Catalysed by ornithine--oxo-acid transaminase: UJ101_00256.
2) L-Glutamate 5-semialdehyde <=> (S)-1-Pyrroline-5-carboxylate. L-Glutamate 5-semialdehyde <=> (S)-1-Pyrroline-5-carboxylate + H2O (R03314). Non-enzymatic.
3) (S)-1-Pyrroline-5-carboxylate <=> L-Proline. L-Proline + NAD+ <=> (S)-1-Pyrroline-5-carboxylate + NADH + H+ (R01248, EC 1.5.1.2). Catalysed by pyrroline-5-carboxylate reductase: proC (UJ101_01435). Alternatively: L-Proline + NADP+ <=> (S)-1-Pyrroline-5-carboxylate + NADPH + H+ (R01251, EC 1.5.1.2). Catalysed by pyrroline-5-carboxylate reductase: proC.
4) L-Proline => (S)-1-Pyrroline-5-carboxylate. L-Proline + Quinone <=> (S)-1-Pyrroline-5-carboxylate + Hydroquinone (R01253, EC 1.5.5.2). Catalysed by proline dehydrogenase: PRODH (UJ101_02571).

Further reactions
  L-Glutamate 5-semialdehyde => L-Glutamate. L-Glutamate 5-semialdehyde + NADP+ + H2O <=> L-Glutamate + NADPH + H+ (R13148, EC 1.2.1.88). Catalysed by 1-pyrroline-5-carboxylate dehydrogenase: UJ101_00467.
  4-Guanidinobutanamide => 4-Guanidinobutanoate. 4-Guanidinobutanamide + H2O <=> 4-Guanidinobutanoate + Ammonia (R03180, EC 3.5.1.4). Catalysed by amidase: amiE (UJ101_01462).
  Putrescine => N-Acetylputrescine. Acetyl-CoA + Putrescine <=> CoA + N-Acetylputrescine (R01154, EC 2.3.1.57). Catalysed by diamine N-acetyltransferase: UJ101_02675.
  Creatinine => N-Methylhydantoin. Creatinine + H2O <=> N-Methylhydantoin + Ammonia (R02922, EC 3.5.4.21). Catalysed by cytosine/creatinine deaminase: codA (UJ101_00879).
  L-Glutamate 5-semialdehyde => L-Glutamate. L-Glutamate 5-semialdehyde + NAD+ + H2O <=> L-Glutamate + NADH + H+ (R00245, EC 1.2.1.88). Catalysed by 1-pyrroline-5-carboxylate dehydrogenase: UJ101_00467.
  (S)-1-Pyrroline-5-carboxylate => L-Glutamate. (S)-1-Pyrroline-5-carboxylate + NAD+ + 2 H2O <=> L-Glutamate + NADH + H+ (R00707, EC 1.2.1.88). Catalysed by 1-pyrroline-5-carboxylate dehydrogenase: UJ101_00467.
  L-1-Pyrroline-3-hydroxy-5-carboxylate => Hydroxyproline. Hydroxyproline + NAD+ <=> L-1-Pyrroline-3-hydroxy-5-carboxylate + NADH + H+ (R03291, EC 1.5.1.2). Catalysed by pyrroline-5-carboxylate reductase: proC.
  L-1-Pyrroline-3-hydroxy-5-carboxylate => Hydroxyproline. Hydroxyproline + NADP+ <=> L-1-Pyrroline-3-hydroxy-5-carboxylate + NADPH + H+ (R03293, EC 1.5.1.2). Catalysed by pyrroline-5-carboxylate reductase: proC.
  L-4-Hydroxyglutamate semialdehyde => L-erythro-4-Hydroxyglutamate. L-erythro-4-Hydroxyglutamate + NADH + H+ <=> L-4-Hydroxyglutamate semialdehyde + NAD+ + H2O (R05051, EC 1.2.1.88). Catalysed by 1-pyrroline-5-carboxylate dehydrogenase: UJ101_00467.
  L-erythro-4-Hydroxyglutamate => (4R)-4-Hydroxy-2-oxoglutarate. L-erythro-4-Hydroxyglutamate + 2-Oxoglutarate <=> (4R)-4-Hydroxy-2-oxoglutarate + L-Glutamate (R05052, EC 2.6.1.1). Catalysed by aspartate aminotransferase: aspB (UJ101_00607), UJ101_00943, UJ101_02192.
  L-1-Pyrroline-3-hydroxy-5-carboxylate => L-erythro-4-Hydroxyglutamate. L-1-Pyrroline-3-hydroxy-5-carboxylate + NAD+ + 2 H2O <=> L-erythro-4-Hydroxyglutamate + NADH + H+ (R04444, EC 1.2.1.88). Catalysed by 1-pyrroline-5-carboxylate dehydrogenase: UJ101_00467.
  L-1-Pyrroline-3-hydroxy-5-carboxylate => L-erythro-4-Hydroxyglutamate. L-1-Pyrroline-3-hydroxy-5-carboxylate + NADP+ + 2 H2O <=> L-erythro-4-Hydroxyglutamate + NADPH + H+ (R04445, EC 1.2.1.88). Catalysed by 1-pyrroline-5-carboxylate dehydrogenase: UJ101_00467.
  L-Proline <=> D-Proline (R01255, EC 5.1.1.4). Catalysed by proline racemase: UJ101_02221.
  Peptide => L-Proline. Peptide + H2O <=> L-Proline + Peptide (R00135, EC 3.4.11.5). Catalysed by proline iminopeptidase: pip (UJ101_00089).

Modules complete in this genome
  Proline degradation, proline => glutamate (M00970)
  Proline metabolism (M00972)
